Sphingolipid metabolism in Bacillus cereus BAG1X2 2
Subsystem of AGORA2 Bacillus cereus BAG1X2 2, a genome-scale metabolic model of Bacillus cereus BAG1X2 2, version 2.01. It holds 6 reactions and 11 genes.

- N-Acetyl-D-galactosaminyl-1,4-beta-N-acetylneuraminyl-2,3-alpha-D- galactosyl-1,4-beta-D-glucosylceramide + H2O <-> N-acetylneuraminate + GA2 in the cytosol. N-Acetyl-D-galactosaminyl-(N-acetylneuraminyl)-D-galactosyl-D-glucosylceramide Hydrolase, encoded by ICK_RS08950.
- beta-D-Galactosyl-1,4-beta-D-glucosylceramide + N-acetylneuraminate <-> alpha-N-acetylneuraminosyl-(2->3)-beta-D-galactosyl-(1->4)-beta-D-glucosylceramide(1-) + H2O in the cytosol. (N-Acetylneuraminyl)-D-galactosyl-D-glucosylceramide hydrolase, encoded by ICK_RS08950.
- beta-D-Galactosyl-1,4-beta-D-glucosylceramide + H2O <-> D-Galactose + D-glucosyl-N-acylsphingosine in the cytosol. beta-D-Galactosyl-1,4-beta-D-glucosylceramide galactohydrolase, encoded by ICK_RS14875 or ICK_RS25735 or WP_016080561.1 or ICK_RS25760.
- beta-D-Galactosyl-1,4-beta-D-glucosylceramide + H2O <-> beta D-Galactose + D-glucosyl-N-acylsphingosine in the cytosol. beta-D-Galactosyl-1,4-beta-D-glucosylceramide galactohydrolase, encoded by ICK_RS25760 or WP_016080561.1 or ICK_RS14875 or ICK_RS25735.
- H2O + sphingomyelin betaine -> choline phosphate(1-) + N-acylsphingosine + H+ in the cytosol. Sphingomyelin Phosphodiesterase (EC 3.1.4.12), encoded by ICK_RS09310 or ICK_RS13915 or WP_016080357.1 or ICK_RS07030 or WP_016080616.1 or WP_043315735.1.
- N-acetylneuraminosyl-D-galactosyl-N-acetyl-D-galactosaminyl-(N-acetylneuraminosyl)-D-galactosyl-D-glucosylceramide dianion + H2O -> N-acetylneuraminate + ganglioside GM1 in the cytosol. Sialidase, Cytosol (Neu2), encoded by ICK_RS08950.